Citric Acid Cycle in an organism or community that the file does not name
Subsystem of E. coli iJR904 (bioasp/meneco-pp), a genome-scale metabolic model of an organism or community that the file does not name. It holds 9 reactions.
The model file names no subsystems; reactions are grouped by the subsystem or pathway that their identifiers have in BiGG, VMH, KEGG or MetaCyc, so a group may be only a fragment of its pathway.

- Fumarate + H2O <=> mal-L in the cytosol. Fumarase (EC 4.2.1.2), no gene assigned.
- mal-L + Nicotinamide adenine dinucleotide <=> H+ + Oxaloacetate + Nicotinamide adenine dinucleotide - reduced in the cytosol. Malate dehydrogenase (EC 1.1.1.299, 1.1.1.37), no gene assigned.
- Acetyl-CoA + H2O + Oxaloacetate => H+ + Citrate + Coenzyme A in the cytosol. Citrate synthase (EC 2.3.3.1, 2.3.3.16, 2.3.3.3), no gene assigned.
- Citrate <=> H2O + acon-C in the cytosol. Aconitase (half-reaction A, Citrate hydro-lyase) (EC 4.2.1.3), no gene assigned.
- acon-C + H2O <=> Isocitrate in the cytosol. Aconitase (half-reaction B, Isocitrate hydro-lyase) (EC 4.2.1.3), no gene assigned.
- Isocitrate + Nicotinamide adenine dinucleotide phosphate <=> CO2 + 2-Oxoglutarate + Nicotinamide adenine dinucleotide phosphate - reduced in the cytosol. Isocitrate dehydrogenase (NADP) (EC 1.1.1.42), no gene assigned.
- 2-Oxoglutarate + Coenzyme A + Nicotinamide adenine dinucleotide => CO2 + Succinyl-CoA + Nicotinamide adenine dinucleotide - reduced in the cytosol. 2-Oxogluterate dehydrogenase (EC 1.2.1.52, 1.2.4.2, 1.8.1.4), no gene assigned.
- mal-L + Ubiquinone-8 => Ubiquinol-8 + Oxaloacetate in the cytosol. Malate dehydrogenase (ubiquinone 8 as acceptor), no gene assigned.
- mal-L + Menaquinone 8 => Menaquinol 8 + Oxaloacetate in the cytosol. Malate dehydrogenase (menaquinone 8 as acceptor), no gene assigned.